Pathway: Butanoate metabolism - Agrobacterium sp. 13-2099-1-2
KEGG pathway agrz00650
Organism: Agrobacterium sp. 13-2099-1-2 (Prokaryotes > Bacteria > Alphaproteobacteria > Agrobacterium)
Genes are placed on KEGG's reference pathway by orthology. The organism may not use every step.
Class: Metabolism > Carbohydrate metabolism

[GABA (gamma-Aminobutyrate) shunt (module M00027, partly present)]
(1) L-Glutamate => 4-Aminobutanoate. Reaction R00261. No gene is listed for this step.
(2) 4-Aminobutanoate <=> Succinate semialdehyde. 4-Aminobutanoate + Pyruvate <=> Succinate semialdehyde + L-Alanine (R10178, EC 2.6.1.96). Catalysed by 4-aminobutyrate---pyruvate transaminase: A6U84_15480.
(3) Succinate semialdehyde => Succinate. Succinate semialdehyde + NAD+ + H2O <=> Succinate + NADH + H+ (R00713, EC 1.2.1.16). Catalysed by succinate-semialdehyde dehydrogenase / glutarate-semialdehyde dehydrogenase: A6U84_16040, A6U84_16495, A6U84_23575, A6U84_23740, A6U84_24150. Alternatively: Succinate semialdehyde + NADP+ + H2O <=> Succinate + NADPH + H+ (R00714, EC 1.2.1.16, 1.2.1.79). Catalysed by succinate-semialdehyde dehydrogenase / glutarate-semialdehyde dehydrogenase: A6U84_16040, A6U84_16495, A6U84_23575, A6U84_23740, A6U84_24150.

[Ketone body biosynthesis, acetyl-CoA => acetoacetate/3-hydroxybutyrate/acetone (module M00088, partly present)]
(1) Acetyl-CoA <=> Acetoacetyl-CoA. 2 Acetyl-CoA <=> CoA + Acetoacetyl-CoA (R00238, EC 2.3.1.9). Catalysed by acetyl-CoA C-acetyltransferase: A6U84_00670, A6U84_11660, A6U84_13640, A6U84_16385.
(2) Acetoacetyl-CoA + Acetyl-CoA => (S)-3-Hydroxy-3-methylglutaryl-CoA. Reaction R01978. No gene is listed for this step.
(3) (S)-3-Hydroxy-3-methylglutaryl-CoA => Acetoacetate + Acetyl-CoA. (S)-3-Hydroxy-3-methylglutaryl-CoA <=> Acetyl-CoA + Acetoacetate (R01360, EC 4.1.3.4). Catalysed by hydroxymethylglutaryl-CoA lyase: A6U84_16410.
(4) Acetoacetate <=> (R)-3-Hydroxybutanoate. (R)-3-Hydroxybutanoate + NAD+ <=> Acetoacetate + NADH + H+ (R01361, EC 1.1.1.30). Catalysed by 3-hydroxybutyrate dehydrogenase: A6U84_09295, A6U84_19340.
(5) From the product of step 3: Acetoacetate => Acetone. Reaction R01366. No gene is listed for this step.

[Further reactions]
Acetoacetate => Acetoacetyl-CoA. ATP + Acetoacetate + CoA <=> AMP + Diphosphate + Acetoacetyl-CoA (R01357, EC 6.2.1.16). Catalysed by acetoacetyl-CoA synthetase: A6U84_19335.
Succinate <=> Fumarate. Quinone + Succinate <=> Hydroquinone + Fumarate (R02164, EC 1.3.5.1). Catalysed by succinate dehydrogenase flavoprotein subunit: sdhA (A6U84_11050); succinate dehydrogenase iron-sulfur subunit: A6U84_11045; succinate dehydrogenase cytochrome b subunit: sdhC (A6U84_11060); succinate dehydrogenase membrane anchor subunit: sdhD (A6U84_11055).
(R)-Malate <=> Pyruvate. (R)-Malate + NAD+ <=> Pyruvate + CO2 + NADH + H+ (R00215, EC 1.1.1.83). Catalysed by tartrate dehydrogenase/decarboxylase / D-malate dehydrogenase: A6U84_16035.
Pyruvate => (S)-2-Acetolactate. (S)-2-Acetolactate + CO2 <=> 2 Pyruvate (R00226, EC 2.2.1.6). Catalysed by acetolactate synthase I/II/III large subunit: A6U84_07995, A6U84_08450; acetolactate synthase I/III small subunit: ilvN (A6U84_07990).
(R)-Acetoin <=> (R,R)-Butane-2,3-diol. (R,R)-Butane-2,3-diol + NAD+ <=> (R)-Acetoin + NADH + H+ (R02946, EC 1.1.1.4). Catalysed by (R,R)-butanediol dehydrogenase / meso-butanediol dehydrogenase / diacetyl reductase: A6U84_14380.
Diacetyl => (R)-Acetoin. (R)-Acetoin + NAD+ <=> Diacetyl + NADH + H+ (R02855, EC 1.1.1.303). Catalysed by (R,R)-butanediol dehydrogenase / meso-butanediol dehydrogenase / diacetyl reductase: A6U84_14380.
Butanoyl-CoA => Crotonoyl-CoA. Butanoyl-CoA + FAD <=> FADH2 + Crotonoyl-CoA (R01175, EC 1.3.8.1). Catalysed by butyryl-CoA dehydrogenase: A6U84_16380.
Crotonoyl-CoA <=> (S)-3-Hydroxybutanoyl-CoA. (S)-3-Hydroxybutanoyl-CoA <=> Crotonoyl-CoA + H2O (R03026, EC 4.2.1.17). Catalysed by enoyl-CoA hydratase: A6U84_13520; 3-hydroxyacyl-CoA dehydrogenase / enoyl-CoA hydratase / 3-hydroxybutyryl-CoA epimerase: A6U84_00675.
(S)-3-Hydroxybutanoyl-CoA <=> Acetoacetyl-CoA. (S)-3-Hydroxybutanoyl-CoA + NAD+ <=> Acetoacetyl-CoA + NADH + H+ (R01975, EC 1.1.1.35). Catalysed by 3-hydroxyacyl-CoA dehydrogenase / enoyl-CoA hydratase / 3-hydroxybutyryl-CoA epimerase: A6U84_00675.
(S)-3-Hydroxybutanoyl-CoA <=> Acetoacetyl-CoA. (S)-3-Hydroxybutanoyl-CoA + NADP+ <=> Acetoacetyl-CoA + NADPH + H+ (R01976, EC 1.1.1.157). Catalysed by 3-hydroxybutyryl-CoA dehydrogenase: A6U84_16930.
(S)-3-Hydroxybutanoyl-CoA <=> (R)-3-Hydroxybutanoyl-CoA (R03276, EC 5.1.2.3). Catalysed by 3-hydroxyacyl-CoA dehydrogenase / enoyl-CoA hydratase / 3-hydroxybutyryl-CoA epimerase: A6U84_00675.
(R)-3-Hydroxybutanoyl-CoA <=> Acetoacetyl-CoA. (R)-3-Hydroxybutanoyl-CoA + NADP+ <=> Acetoacetyl-CoA + NADPH + H+ (R01977, EC 1.1.1.36). Catalysed by acetoacetyl-CoA reductase: phbB (A6U84_11665).
(R)-3-Hydroxybutanoyl-CoA <=> Poly-beta-hydroxybutyrate. n (R)-3-Hydroxybutanoyl-CoA <=> Poly-beta-hydroxybutyrate + n CoA (R04254, EC 2.3.1.304). Catalysed by poly[(R)-3-hydroxyalkanoate] polymerase subunit PhaC: phaC (A6U84_06055).
Poly-beta-hydroxybutyrate <=> (R)-3-((R)-3-Hydroxybutanoyloxy)butanoate. Poly-beta-hydroxybutyrate + H2O <=> Poly[(R)-3-hydroxybutanoate]x + (R)-3-((R)-3-Hydroxybutanoyloxy)butanoate (R05118, EC 3.1.1.75). Catalysed by poly(3-hydroxybutyrate) depolymerase: A6U84_12065.
Succinyl-CoA <=> Succinate. Succinyl-CoA + Acetate <=> Acetyl-CoA + Succinate (R10343, EC 2.8.3.18). Catalysed by succinyl-CoA:acetate CoA-transferase: A6U84_00355.
meso-2,3-Butanediol <=> (S)-Acetoin. meso-2,3-Butanediol + NAD+ <=> (S)-Acetoin + NADH + H+ (R10504, EC 1.1.1.-). Catalysed by (R,R)-butanediol dehydrogenase / meso-butanediol dehydrogenase / diacetyl reductase: A6U84_14380.
